Path2Models BMID000000140733: alpha-Linolenic acid metabolism
Organism: Helicobacter pylori (strain ATCC 700392 / 26695)
2 reactions and 1 gene.
The model assigns no subsystems; reactions are grouped by the KEGG pathway of their KEGG reaction, so a group may be only a fragment of its pathway. Arrows are two-way because the pipeline did not curate directions.

1. R07859 (MNXR48832_i), EC 3.1.1.4
   alpha-linolenate + 1-acylglycerophosphocholine <-> a 1,2-diacyl-sn-glycero-3-phosphocholine + H2O  (intracellular)
   Genes: HP0499

2. R07860 (MNXR60536_i), EC 3.1.1.32
   2-acylglycerophosphocholine + alpha-linolenate <-> a 1,2-diacyl-sn-glycero-3-phosphocholine + H2O  (intracellular)
   Genes: HP0499